Pyrimidine synthesis in Mycobacterium avium subsp paratuberculosis S397
Subsystem of AGORA2 Mycobacterium avium subsp paratuberculosis S397, a genome-scale metabolic model of Mycobacterium avium subsp paratuberculosis S397, version 2.01. It holds 9 reactions and 13 genes.
Reactions are grouped by the subsystem they have in other AGORA2 strains.

reaction | equation | compartment | EC | gene rule | PMID
CBPS: Carbamoyl-Phosphate Synthase (Glutamine-Hydrolysing) | 2 ATP + L-glutamine + H2O + Bicarbonate -> 2 ADP + Carbamoyl phosphate + L-glutamate + 2 H+ + phosphate | cytoplasm | 6.3.5.5 | 1010838.3.465_1.peg or 1010838.3.466_4.peg | -
ASPCT: aspartate carbamoyltransferase | L-aspartate + Carbamoyl phosphate -> N-Carbamoyl-L-aspartate + H+ + phosphate | cytoplasm | 2.1.3.2 | 1010838.3.469_5.peg | -
DHORTS: Dihydroorotase | (S)-dihydroorotate + H2O <-> N-Carbamoyl-L-aspartate + H+ | cytoplasm | 3.5.2.3 | 1010838.3.468_6.peg | -
CTPS2: CTP Synthase (Glutamine) | ATP + L-glutamine + H2O + UTP -> ADP + CTP + L-glutamate + 2 H+ + phosphate | cytoplasm | 6.3.4.2 | 1010838.3.4125_19.peg | -
DHORD2: dihydoorotic acid dehydrogenase (quinone8) | (S)-dihydroorotate + Ubiquinone-8 -> Orotate + Ubiquinol-8 | cytoplasm | 1.3.5.2 | 1010838.3.111_7.peg | -
OROTPT: Orotidine-5-phosphate pyrophosphate phosphoribosyltransferase | Orotate + 5-Phospho-alpha-D-ribose 1-diphosphate -> Orotidine 5-phosphate + Diphosphate | cytoplasm | 2.4.2.10 | 1010838.3.1732_13.peg | -
OMPDC: Orotidine-5-Phosphate Decarboxylase | H+ + Orotidine 5-phosphate -> CO2 + UMP | cytoplasm | 4.1.1.23 | 1010838.3.464_14.peg | -
DHORD5: dihydroorotic acid (menaquinone-8) | (S)-dihydroorotate + Menaquinone 8 -> Menaquinol 8 + Orotate | cytoplasm | 1.3.5.2 | 1010838.3.111_7.peg | -
YUMPS: yUMP synthetase | alpha-D-Ribose 5-phosphate + uracil <-> H2O + Pseudouridine 5-phosphate | cytoplasm | 4.2.1.70 | (MAPS_RS14820 and MAPS_RS06670) or unknown genes and MAPS_RS20540 and MAPS_RS11690 and MAPS_RS19715) | -

Genes: 1010838.3.469_5.peg, 1010838.3.465_1.peg, 1010838.3.466_4.peg, 1010838.3.4125_19.peg, 1010838.3.111_7.peg, 1010838.3.468_6.peg, 1010838.3.464_14.peg, 1010838.3.1732_13.peg, MAPS_RS14820, MAPS_RS06670, MAPS_RS20540, MAPS_RS11690, MAPS_RS19715